One subsystem of SRR9274759.asm1 (Gibbons-Lab/2021_microbiome_course_data), a genome-scale metabolic model of an organism or community that the file does not name: 4 reactions and 4 genes.
The model file names no subsystems; reactions are grouped by the subsystem or pathway that their identifiers have in BiGG, VMH, KEGG or MetaCyc, so a group may be only a fragment of its pathway.

1. Galactose-6-phosphate isomerase
   D-Galactose 6-phosphate ⇌ D-Tagatose 6-phosphate  (cytosol)
   Genes: k141_132_86
   MetaNetX MNXR99928

2. CT6PT
   CTP + D-Tagatose 6-phosphate → CDP + H+ + D-Tagatose 1,6-biphosphate  (cytosol)
   Genes: k141_4_7

3. UT6PT
   D-Tagatose 6-phosphate + UTP → H+ + D-Tagatose 1,6-biphosphate + UDP  (cytosol)
   Genes: k141_4_7

4. Aldose 1-epimerase (galactose), EC 5.1.3.3
   Beta D-Galactose → D-Galactose  (cytosol)
   Genes: k141_132_96 or k141_163_38
   Rhea 28675, 28676; MetaNetX MNXR99987

Subsystem: Galactose metabolism